Porphyrin and chlorophyll metabolism in Actinoplanes sp. (strain ATCC 31044 / CBS 674.73 / SE50/110)
Subsystem of Path2Models BMID000000142393, a genome-scale metabolic model of Actinoplanes sp. (strain ATCC 31044 / CBS 674.73 / SE50/110). It holds 45 reactions and 36 genes.
The model assigns no subsystems; reactions are grouped by the KEGG pathway of their KEGG reaction, so a group may be only a fragment of its pathway. Arrows are two-way because the pipeline did not curate directions.

- H2O + heme b + Farnesyl diphosphate <-> diphosphate(3-) + ferroheme o in the intracellular. protoheme IX farnesyltransferase (EC 2.5.1.-), encoded by ACPL_1866. KEGG R07411.
- ferroheme o <-> heme a in the intracellular. R07412, encoded by ACPL_1869. KEGG R07412.
- ATP + L-glutamate + tRNA(Glu) <-> diphosphate(3-) + AMP + L-glutamyl-tRNA(Glu) in the intracellular. L-glutamate:tRNA(Glu) ligase (AMP-forming) (EC 6.1.1.17, 6.1.1.24), encoded by ACPL_1530. KEGG R05578.
- H(+) + NADPH + L-glutamyl-tRNA(Glu) <-> (S)-4-amino-5-oxopentanoic acid zwitterion + NADP(+) + tRNA(Glu) in the intracellular. L-glutamate-semialdehyde: NADP+ oxidoreductase(L-glutamyl-tRNA(Glu)-forming) (EC 1.2.1.70), encoded by ACPL_7863. KEGG R04109.
- 5-aminolevulinate <-> (S)-4-amino-5-oxopentanoic acid zwitterion in the intracellular. (S)-4-Amino-5-oxopentanoate 4,5-aminomutase (EC 5.4.3.8), encoded by ACPL_2335 or ACPL_404. KEGG R02272.
- H(+) + cobalt-precorrin-6A + NADPH <-> NADP(+) + cobalt-dihydro-precorrin 6 in the intracellular. R05812 (EC 1.3.1.54), encoded by ACPL_6995. KEGG R05812.
- H(+) + H(+) + precorrin-6A + NADPH <-> NADP(+) + precorrin-6B in the intracellular. precorrin-6Y:NADP+ oxidoreductase (EC 1.3.1.54), encoded by ACPL_6995. KEGG R05150.
- 2 H(+) + CO(2) + precorrin-8X(7-) + 2 S-adenosyl-L-homocysteine <-> 2 S-adenosyl-L-methionine + precorrin-6B in the intracellular. S-Adenosyl-L-methionine:1-precorrin-6Y C5,15-methyltransferase (C-12-decarboxylating) (EC 2.1.1.132), encoded by ACPL_6993. KEGG R05149.
- 2 CO(2) + 2 5'-deoxyadenosine + protoporphyrinogen(2-) + 2 L-methionine zwitterion <-> 2 S-adenosyl-L-methionine + coproporphyrinogen III(4-) in the intracellular. coproporphyrinogen-III:S-adenosyl-L-methionine oxidoreductase(decarboxylating) (EC 1.3.99.22), encoded by ACPL_1403 or ACPL_2394. KEGG R06895.
- H(+) + 2 S-adenosyl-L-homocysteine + dihydrosirohydrochlorin <-> 2 S-adenosyl-L-methionine + uroporphyrinogen III(8-) in the intracellular. S-adenosyl-L-methionine:uroporphyrin-III C-methyltransferase (EC 2.1.1.107), encoded by ACPL_1306 or ACPL_7861. KEGG R03194.
- H(+) + S-adenosyl-L-homocysteine + cobalt-factor III <-> S-adenosyl-L-methionine + cobalt-sirohydrochlorin in the intracellular. S-adenosyl-L-methionine:cobalt-factor-II C20-methyltransferase (EC 2.1.1.151), encoded by ACPL_6901. KEGG R05808.
- S-adenosyl-L-homocysteine + cobalt-precorrin 4 <-> S-adenosyl-L-methionine + cobalt-precorrin 3 in the intracellular. R05809 (EC 2.1.1.131), encoded by ACPL_6901. KEGG R05809.
- H(+) + S-adenosyl-L-homocysteine + cobalt-precorrin 5 <-> S-adenosyl-L-methionine + cobalt-precorrin 4 in the intracellular. cobalt-precorrin-4 methyltransferase (EC 2.1.1.133), encoded by ACPL_6994. KEGG R05810.
- H(+) + precorrin-3A(7-) + S-adenosyl-L-homocysteine <-> S-adenosyl-L-methionine + dihydrosirohydrochlorin in the intracellular. S-adenosyl-L-methionine:precorrin-4 C20-methyltransferase (EC 2.1.1.130), encoded by ACPL_6901. KEGG R03948.
- 2 H(+) + precorrin-4(8-) + S-adenosyl-L-homocysteine <-> precorrin-3B(7-) + S-adenosyl-L-methionine in the intracellular. S-adenosyl-L-methionine:precorrin-3B C17-methyltransferase (EC 2.1.1.131), encoded by ACPL_6901. KEGG R05180.
- H(+) + precorrin-5(8-) + S-adenosyl-L-homocysteine <-> precorrin-4(8-) + S-adenosyl-L-methionine in the intracellular. S-adenosyl-L-methionine:precorrin-4 C11 methyltransferase (EC 2.1.1.133), encoded by ACPL_6994. KEGG R05181.
- 2 H(+) + precorrin-6A + S-adenosyl-L-homocysteine + acetate <-> precorrin-5(8-) + S-adenosyl-L-methionine + H2O in the intracellular. R05219 (EC 2.1.1.152), encoded by ACPL_6895. KEGG R05219.
- H(+) + NADH(2-) + precorrin-3A(7-) + dioxygen <-> precorrin-3B(7-) + H2O + NAD(+) in the intracellular. precorrin-3A,NADH:oxygen oxidoreductase (20-hydroxylating) (EC 1.14.13.83), encoded by ACPL_6899. KEGG R05217.
- H(+) + NADH(2-) + sirohydrochlorin <-> NAD(+) + dihydrosirohydrochlorin in the intracellular. S-Adenosyl-L-methionine:uroporphyrin-III C-methyltransferase (EC 1.3.1.76, 2.1.1.107), encoded by ACPL_1306. KEGG R03947.
- 4 H(+) + uroporphyrinogen III(8-) <-> 4 CO(2) + coproporphyrinogen III(4-) in the intracellular. Uroporphyrinogen-III carboxy-lyase (EC 4.1.1.37), encoded by ACPL_7086. KEGG R03197.
- 4 H(+) + uroporphyrinogen I <-> 4 CO(2) + coproporphyrinogen I in the intracellular. Uroporphyrinogen I carboxy-lyase (EC 4.1.1.37), encoded by ACPL_7086. KEGG R04972.
- 2 H(+) + dioxygen + coproporphyrinogen III(4-) <-> 2 CO(2) + 2 H2O + protoporphyrinogen(2-) in the intracellular. Coproporphyrinogen:oxygen oxidoreductase(decarboxylating) (EC 1.3.3.3), encoded by ACPL_1403 or ACPL_2394. KEGG R03220.
- 3 hydrogen peroxide + Protoporphyrin <-> protoporphyrinogen(2-) + 3 dioxygen in the intracellular. protoporphyrinogen-IX:oxygen oxidoreductase (EC 1.3.3.4), encoded by ACPL_7085. KEGG R03222.
- Fe(3+) + 3 H2O + carbon monoxide(1+) + biliverdin(2-) + FAD + globin <-> FADH2 + 3 dioxygen + hemoglobin in the intracellular. Hemoglobin:oxygen oxidoreductase (alpha-methylene-oxydizing, hydroxylating) (EC 1.14.99.3), encoded by ACPL_715 or ACPL_716. KEGG R03683.
- Protoporphyrin + 3 Menaquinol <-> protoporphyrinogen(2-) + 3 Menaquinone in the intracellular. protoporphyrinogen IX:menaquinone oxidoreductase (EC 1.3.5.3), encoded by ACPL_7085. KEGG R09489.
- H2O + uroporphyrinogen III(8-) <-> preuroporphyrinogen(8-) in the intracellular. Hydroxymethylbilane hydro-lyase(cyclizing) (EC 4.2.1.75), encoded by ACPL_2567 or ACPL_7861 or ACPL_832. KEGG R03165.
- H2O + 4 porphobilinogen(1-) <-> 4 NH4(+) + preuroporphyrinogen(8-) in the intracellular. porphobilinogen:(4-[2-carboxyethyl]-3-[carboxymethyl]pyrrol-2-yl)methyltransferase (hydrolysing) (EC 2.5.1.61, 4.2.1.24, 4.3.1.8), encoded by ACPL_7862. KEGG R00084.
- 2 H(+) + heme b <-> Fe(2+) + Protoporphyrin in the intracellular. protoheme ferro-lyase (protoporphyrin-forming) (EC 4.99.1.1), encoded by ACPL_1919. KEGG R00310.
- H(+) + 2 H(+) + siroheme <-> Fe(2+) + sirohydrochlorin in the intracellular. S-Adenosyl-L-methionine:uroporphyrin-III C-methyltransferase (EC 4.99.1.4), encoded by ACPL_1306. KEGG R02864.
- H2O + ATP + Mg(2+) + Protoporphyrin <-> 3 H(+) + ADP + phosphate + Mg-protoporphyrin in the intracellular. Magnesium-protoporphyrin IX chelatase (EC 6.6.1.1), encoded by ACPL_5085 or ACPL_5304. KEGG R03877.
- H(+) + 2 H2O + porphobilinogen(1-) <-> 2 5-aminolevulinate in the intracellular. 5-aminolevulinate hydro-lyase (adding 5-aminolevulinate and cyclizing; porphobilinogen-forming) (EC 4.2.1.24), encoded by ACPL_7860. KEGG R00036.
- H(+) + precorrin-8X(7-) <-> hydrogenobyrinate in the intracellular. Precorrin 8X 11,12-methylmutase (EC 5.4.1.2), encoded by ACPL_6900. KEGG R05177.
- 2 H2O + 2 ATP + 2 L-glutamine zwitterion + hydrogenobyrinate <-> 2 H(+) + 2 ADP + 2 L-glutamate + 2 phosphate + hydrogenobyrinate a,c-diamide in the intracellular. R05224 (EC 6.3.5.9), encoded by ACPL_5302. KEGG R05224.
- 2 H(+) + 2 ADP + 2 L-glutamate + 2 phosphate + cob(II)yrinic acid a,c diamide(4-) <-> cob(II)yrinate(6-) + 2 H2O + 2 ATP + 2 L-glutamine zwitterion in the intracellular. cobyrinate:L-glutamine amido-ligase (ADP-forming) (EC 6.3.5.11), encoded by ACPL_5302. KEGG R05815.
- cob(II)yrinate(6-) <-> cobalt-precorrin-8X in the intracellular. R05814 (EC 5.4.1.2), encoded by ACPL_6900. KEGG R05814.
- 4 H(+) + 4 ADP + adenosylcobyrate + 4 L-glutamate + 4 phosphate <-> adenosylcob(III)yrinate a,c-diamide + 4 H2O + 4 ATP + 4 L-glutamine zwitterion in the intracellular. R05225 (EC 6.3.5.10), encoded by ACPL_1293. KEGG R05225.
- H(+) + ATP + Cob(I)yrinate a,c diamide <-> adenosylcob(III)yrinate a,c-diamide + triphosphate(4-) in the intracellular. ATP:cob(I)yrinic acid-a,c-diamide Cobeta-adenosyltransferase (EC 2.5.1.17), encoded by ACPL_5303. KEGG R05220.
- H(+) + cob(I)inamide + ATP <-> triphosphate(4-) + adenosylcobinamide in the intracellular. ATP:cobinamide Cobeta-adenosyltransferase (EC 2.5.1.17), encoded by ACPL_5303. KEGG R07268.
- H(+) + adenosylcobinamide + ADP + phosphate <-> (2R)-2-hydroxypropylammonium + ATP + adenosylcobyrate in the intracellular. adenosylcobyric acid:(R)-1-aminopropan-2-ol ligase (ADP-forming) (EC 6.3.1.10), encoded by ACPL_1292. KEGG R07302.
- H(+) + ADP + adenosylcobinamide phosphate(1-) + phosphate <-> (R)-1-ammoniopropan-2-yl phosphate(1-) + ATP + adenosylcobyrate in the intracellular. adenosylcobyric acid:(R)-1-aminopropan-2-yl phosphate ligase (EC 6.3.1.10), encoded by ACPL_1292. KEGG R06529.
- H2O + adenosylcobinamide <-> (2R)-2-hydroxypropylammonium + adenosylcobyrate in the intracellular. adenosylcobinamide amidohydrolase (EC 3.5.1.90), encoded by ACPL_1292. KEGG R05226.
- H2O + ATP + Co(2+) + hydrogenobyrinate a,c-diamide <-> 3 H(+) + ADP + phosphate + cob(II)yrinic acid a,c diamide(4-) in the intracellular. hydrogenobyrinic-acid-a,c-diamide:cobalt cobalt-ligase (ADP-forming) (EC 6.6.1.2), encoded by ACPL_6898. KEGG R05227.
- H(+) + GMP(3-) + adenosylcobalamin <-> adenosylcobinamide-GDP + alpha-ribazole in the intracellular. R05223 (EC 2.7.8.26), encoded by ACPL_1622. KEGG R05223.
- H(+) + alpha-ribazole 5'-phosphate(2-) + nicotinate <-> 5,6-dimethylbenzimidazole + nicotinate beta-D-ribonucleotide in the intracellular. Nicotinate-nucleotide:dimethylbenzimidazole phospho-D-ribosyltransferase (EC 2.4.2.21), encoded by ACPL_1305. KEGG R04148.
- H(+) + acetaldehyde + Cobalt-precorrin 5B <-> 2 H(+) + H2O + cobalt-precorrin 5 in the intracellular. cobalt-precorrin 5A acylhydrolase (EC 3.7.1.12), encoded by ACPL_5301. KEGG R07772.